AGORA2 Pseudomonas fluorescens Q2 87: Cholesterol metabolism
Organism: Pseudomonas fluorescens Q2 87
3 reactions and 2 genes.
Reactions are grouped by the subsystem they have in other AGORA2 strains.

reaction | equation | compartment | EC | gene rule | PMID
Dimethylallyltranstransferase | Dimethylallyl diphosphate + Isopentenyl diphosphate -> Geranyl diphosphate + Diphosphate | cytoplasm | 2.5.1.1 | unknown genes and PFLQ2_RS03890 and unknown gene | -
Geranyltranstransferase | Geranyl diphosphate + Isopentenyl diphosphate -> Farnesyl diphosphate + Diphosphate | cytoplasm | 2.5.1.10 | unknown genes and PFLQ2_RS03890 | -
Farnesyltranstransferase (Trans, Trans, Cis-Geranylgeranyl Diphosphate-Generating) | Farnesyl diphosphate + Isopentenyl diphosphate -> Diphosphate + trans,trans,cis-Geranylgeranyl diphosphate | cytoplasm | 2.5.1.- | PFLQ2_RS06400 | -